ascorbate glutathione cycle in an organism or community that the file does not name
Subsystem of Model Exported from COBRA Toolbox (duartetorreserick/Genome-scale_metabolic_reconstruction), a genome-scale metabolic model of an organism or community that the file does not name. It holds 3 reactions and 7 genes.
The model file names no subsystems; reactions are grouped by the subsystem or pathway that their identifiers have in BiGG, VMH, KEGG or MetaCyc, so a group may be only a fragment of its pathway.

- 2 H+ + hydrogen peroxide + 2 L-ascorbate -> 2 H2O + 2 monodehydroascorbate radical in the cytosol. L-ascorbate peroxidase, encoded by G_PHVUL.009G093000 [PHVUL.009G093000] or G_PHVUL.009G126500 [PHVUL.009G126500] or G_PHVUL.011G071300 [PHVUL.011G071300] or G_PHVUL.011G035000 [PHVUL.011G035000] or G_PHVUL.008G176700 [PHVUL.008G176700] or G_PHVUL.002G107000 [PHVUL.002G107000] or G_PHVUL.002G104700 [PHVUL.002G104700].
- 2 monodehydroascorbate radical -> H+ + L-dehydro-ascorbate + L-ascorbate in the cytosol. rxn02280, no gene assigned.
- NADPH + 2 monodehydroascorbate radical -> H+ + NADP+ + 2 L-ascorbate in the cytosol. RXN-3522 (EC 1.6.5.-), no gene assigned.

Genes: G_PHVUL.009G093000, G_PHVUL.009G126500, G_PHVUL.011G071300, G_PHVUL.011G035000, G_PHVUL.008G176700, G_PHVUL.002G107000, G_PHVUL.002G104700